Propanoate metabolism in an organism or community that the file does not name
Subsystem of 939_or_mb1_mdr_rdr_dp_mb2_lib_bz_fix (JorgeAEP/JorgeEspejel_MasterThesis), a genome-scale metabolic model of an organism or community that the file does not name. It holds 4 reactions and 2 genes.
The model file names no subsystems; reactions are grouped by the subsystem or pathway that their identifiers have in BiGG, VMH, KEGG or MetaCyc, so a group may be only a fragment of its pathway.

reaction | equation | compartment | EC | gene rule | PMID
APAT_1 | ATP + Propionate (n-C3:0) ⇌ Diphosphate + Propionyladenylate | cytosol | - | GFFONJ_03096 | -
PACPT_1 | CoA + Propionyladenylate ⇌ AMP + Propanoyl-CoA | cytosol | - | GFFONJ_03096 | -
PPNDH2 | FAD + Propanoyl-CoA ⇌ FADH2 + Propenoyl-CoA | cytosol | - | GFFONJ_00849 | -
(S)-Methylmalonate semialdehyde:NAD+ oxidoreductase (CoA-propanoylating) | CoA + (S)-Methylmalonate semialdehyde + NAD+ → CO2 + NADH + Propanoyl-CoA | cytosol | 1.2.1.27 | GFFONJ_00849 | -